267671.5 (emmamglass/PATHGENN): alpha-Linolenic acid metabolism
Organism: Leptospira interrogans serovar Copenhageni str. Fiocruz L1-130
3 reactions and 2 genes.
The model file names no subsystems; reactions are grouped by the subsystem or pathway that their identifiers have in BiGG, VMH, KEGG or MetaCyc, so a group may be only a fragment of its pathway.
The model names genes by KEGG entries, such as lic:LIC_13279. These are probably homologs, not this organism's own genes.

1. rxn07689, EC 2.3.1.16
   (+)-7-Isojasmonic acid CoA + Acetyl-CoA <=> 3-Oxo-OPC4-CoA + CoA  (cytosol)
   Genes: lic:LIC_13279 or lil:LA_2689

2. rxn07681, EC 2.3.1.16
   OPC6-CoA + Acetyl-CoA <=> 3-Oxo-OPC8-CoA + CoA  (cytosol)
   Genes: lic:LIC_13279 or lil:LA_2689

3. rxn07685, EC 2.3.1.16
   OPC4-CoA + Acetyl-CoA <=> 3-Oxo-OPC6-CoA + CoA  (cytosol)
   Genes: lic:LIC_13279 or lil:LA_2689

Genes: lic:LIC_13279, lil:LA_2689